Pseudomonas_mandelii (AuReMe/HoloInteract): genome-scale metabolic model of Pseudomonas mandelii
File Pseudomonas_mandelii.sbml in the GitHub repository AuReMe/HoloInteract.

The model has 1701 reactions, 2067 metabolites and 1403 genes. Metabolites by compartment: cytosol 1989, extracellular 78.

Subsystems (reactions, genes):
- Reactions with no subsystem: 588, 663
- oleate beta-oxidation: 30, 24
- palmitate biosynthesis II (type II fatty acid synthase): 29, 19
- PWY-8279: 28, 19
- streptorubin B biosynthesis: 20, 13
- tRNA charging: 20, 21
- tetradecanoate biosynthesis (mitochondria): 18, 6
- purine nucleobases degradation II (anaerobic): 14, 17
- superpathway of pyrimidine deoxyribonucleotides de novo biosynthesis (E. coli): 13, 12
- gluconeogenesis I: 12, 16
- Bifidobacterium shunt: 12, 15
- heterolactic fermentation: 12, 17
- octanoyl-[acyl-carrier protein] biosynthesis (mitochondria, yeast): 12, 12
- formaldehyde assimilation III (dihydroxyacetone cycle): 10, 13
- peptidoglycan recycling I: 10, 11
- glycolysis I (from glucose 6-phosphate): 10, 16
- tRNA processing: 10, 5
- mycolate biosynthesis: 10, 12
- Calvin-Benson-Bassham cycle: 9, 10
- glycolysis III (from glucose): 9, 14
- gluconeogenesis II (Methanobacterium thermoautotrophicum): 9, 15
- glycolysis II (from fructose 6-phosphate): 9, 15
- mixed acid fermentation: 9, 15
- L-lysine biosynthesis I: 9, 13
- lipid IVA biosynthesis (P. gingivalis): 9, 7
- cob(II)yrinate a,c-diamide biosynthesis II (late cobalt incorporation): 8, 8
- folate transformations I: 8, 14
- Rubisco shunt: 8, 8
- methylerythritol phosphate pathway II: 8, 7
- methylerythritol phosphate pathway I: 8, 7
- gluconeogenesis III: 8, 12
- N10-formyl-tetrahydrofolate biosynthesis: 8, 13
- folate transformations II: 8, 13
- L-arginine biosynthesis II (acetyl cycle): 8, 11
- pyrimidine deoxyribonucleotides de novo biosynthesis I: 8, 10
- UDP-N-acetylmuramoyl-pentapeptide biosynthesis I (meso-diaminopimelate containing): 8, 9
- flavin biosynthesis I (bacteria and plants): 8, 7
- Arg/N-end rule pathway (eukaryotic): 8, 2
- ubiquinol-8 biosynthesis (prokaryotic): 7, 6
- TCA cycle I (prokaryotic): 7, 13
- superpathway of glucose and xylose degradation: 7, 10
- glycolysis IV (plant cytosol): 7, 12
- glycolysis V (Pyrococcus): 7, 11
- UDP-N-acetylmuramoyl-pentapeptide biosynthesis II (lysine-containing): 7, 8
- L-arginine biosynthesis III (via N-acetyl-L-citrulline): 7, 11
- fatty acid beta-oxidation I: 7, 16
- L-citrulline biosynthesis: 7, 8
- L-histidine biosynthesis: 7, 10
- pyrimidine deoxyribonucleotides de novo biosynthesis III: 7, 9
- methylaspartate cycle: 7, 12
- pyrimidine deoxyribonucleotides de novo biosynthesis II: 7, 10
- flavin biosynthesis III (fungi): 7, 7
- pyridoxal 5'-phosphate biosynthesis I: 7, 12
- L-histidine degradation VI: 7, 4
- formaldehyde assimilation II (assimilatory RuMP Cycle): 6, 7
- ubiquinol-8 biosynthesis (eukaryotic): 6, 6
- Entner-Doudoroff pathway I: 6, 10
- formaldehyde assimilation I (serine pathway): 6, 8
- glycerol degradation to butanol: 6, 9
- Entner-Doudoroff pathway III (semi-phosphorylative): 6, 8
- (S)-lactate fermentation to propanoate, acetate and hydrogen: 6, 9
- L-isoleucine biosynthesis I (from threonine): 6, 6
- 3-hydroxypropanoate/4-hydroxybutanate cycle: 6, 16
- inosine-5'-phosphate biosynthesis I: 6, 5
- C4 photosynthetic carbon assimilation cycle, PEPCK type: 6, 7
- L-lysine biosynthesis III: 6, 7
- L-lysine biosynthesis II: 6, 10
- L-lysine biosynthesis VI: 6, 10
- UMP biosynthesis I: 6, 9
- partial TCA cycle (obligate autotrophs): 6, 11
- UDP-N-acetylmuramoyl-pentapeptide biosynthesis III (meso-diaminopimelate containing): 6, 7
- photorespiration: 6, 13
- tetrapyrrole biosynthesis I (from glutamate): 6, 7
- NAD de novo biosynthesis I (from aspartate): 6, 5
- lipid IVA biosynthesis: 6, 7
- NAD de novo biosynthesis IV (anaerobic): 6, 5
- pyridine nucleotide cycling (plants): 6, 7
- NAD salvage pathway I (PNC VI cycle): 6, 5
- Ac/N-end rule pathway: 6, 1
- lipid IVA biosynthesis (P. putida): 6, 7
- lipid IVA biosynthesis (H. pylori): 6, 7
- lipid IVA biosynthesis (generic): 6, 7
- C4 photosynthetic carbon assimilation cycle, NAD-ME type: 5, 6
- anaerobic energy metabolism (invertebrates, mitochondrial): 5, 8
- purine nucleobases degradation I (anaerobic): 5, 10
- pentose phosphate pathway (non-oxidative branch): 5, 4
- pentose phosphate pathway (non-oxidative branch) II: 5, 6
- 2-methylcitrate cycle II: 5, 5
- UDP-N-acetyl-D-glucosamine biosynthesis I: 5, 4
- chorismate biosynthesis from 3-dehydroquinate: 5, 8
- TCA cycle II (plants and fungi): 5, 9
- TCA cycle III (animals): 5, 10
- ethylene biosynthesis V (engineered): 5, 7
- Entner-Doudoroff pathway II (non-phosphorylative): 5, 8
- fatty acid elongation -- saturated: 5, 12
- anaerobic energy metabolism (invertebrates, cytosol): 5, 5
- myo-inositol degradation I: 5, 7
- reductive glycine pathway of autotrophic CO2 fixation: 5, 12
- purine ribonucleosides degradation: 5, 2
- adenosine nucleotides degradation II: 5, 7
- inosine-5'-phosphate biosynthesis II: 5, 5
- inosine-5'-phosphate biosynthesis III: 5, 5
- 5-aminoimidazole ribonucleotide biosynthesis I: 5, 6
- L-tryptophan biosynthesis: 5, 6
- urea cycle: 5, 7
- L-Ndelta-acetylornithine biosynthesis: 5, 4
- UMP biosynthesis II: 5, 8
- UMP biosynthesis III: 5, 8
- type I lipoteichoic acid biosynthesis (S. aureus): 5, 8
- pyrimidine deoxyribonucleotides de novo biosynthesis IV: 5, 6
- pyrimidine deoxyribonucleotides biosynthesis from CTP: 5, 6
- TCA cycle V (2-oxoglutarate synthase): 5, 10
- TCA cycle VII (acetate-producers): 5, 10
- TCA cycle VI (Helicobacter): 5, 10
- TCA cycle IV (2-oxoglutarate decarboxylase): 5, 9
- superpathway of adenosylcobalamin salvage from cobinamide I: 5, 4
- superpathway of adenosylcobalamin salvage from cobinamide II: 5, 5
- flavin biosynthesis II (archaea): 5, 6
- dTDP-L-rhamnose biosynthesis: 5, 6
- sucrose biosynthesis I (from photosynthesis): 5, 9
- L-histidine degradation II: 5, 7
- ppGpp biosynthesis: 5, 3
- sucrose biosynthesis II: 5, 6
- glycogen degradation II: 5, 4
- starch biosynthesis: 5, 4
- NAD salvage pathway V (PNC V cycle): 5, 5
- pyridoxal 5'-phosphate salvage II (plants): 5, 3
- pyridoxal 5'-phosphate salvage I: 5, 3
- molybdopterin biosynthesis: 5, 6
- lipoprotein posttranslational modification: 5, 5
- aliphatic glucosinolate biosynthesis, side chain elongation cycle: 5, 0
- tRNA-uridine 2-thiolation and selenation (bacteria): 5, 9
- polymyxin resistance: 5, 5
- lipid IVA biosynthesis (2,3-diamino-2,3-dideoxy-D-glucopyranose-containing): 5, 6
- CDP-diacylglycerol biosynthesis III: 4, 6
- CDP-diacylglycerol biosynthesis II: 4, 8
- aerobic respiration I (cytochrome c): 4, 32
- aerobic respiration II (cytochrome c) (yeast): 4, 30
- PWY1ZNC-1: 4, 7
- phosphopantothenate biosynthesis I: 4, 5
- 2-methylcitrate cycle I: 4, 5
- TCA cycle VIII (Chlamydia): 4, 7
- 1-butanol autotrophic biosynthesis (engineered): 4, 6
- protocatechuate degradation II (ortho-cleavage pathway): 4, 5
- L-tyrosine degradation I: 4, 4
- 5-oxo-L-proline metabolism: 4, 3
- glycogen biosynthesis III (from alpha-maltose 1-phosphate): 4, 5
- L-lysine fermentation to acetate and butanoate: 4, 11
- L-valine biosynthesis: 4, 6
- L-isoleucine biosynthesis III: 4, 6
- pyruvate fermentation to hexanol (engineered): 4, 7
- L-glutamate degradation V (via hydroxyglutarate): 4, 9
- L-ornithine biosynthesis I: 4, 6
- fatty acid beta-oxidation II (peroxisome): 4, 11
- fatty acid beta-oxidation VI (peroxisome): 4, 11
- purine deoxyribonucleosides degradation I: 4, 2
- adenine and adenosine salvage III: 4, 4
- adenosine deoxyribonucleotides de novo biosynthesis II: 4, 4
- 5-aminoimidazole ribonucleotide biosynthesis II: 4, 4
- superpathway of 5-aminoimidazole ribonucleotide biosynthesis: 4, 4
- glycogen degradation I: 4, 4
- PWY-8187: 4, 4
- L-arginine degradation II (AST pathway): 4, 7
- L-arginine biosynthesis IV (archaebacteria): 4, 7
- L-arginine biosynthesis I (via L-ornithine): 4, 7
- biotin-carboxyl carrier protein assembly: 4, 6
- 3-hydroxypropanoate cycle: 4, 9
- L-leucine degradation I: 4, 6
- reactive oxygen species degradation: 4, 8
- CDP-diacylglycerol biosynthesis I: 4, 8
- adenosylcobinamide-GDP biosynthesis from cobyrinate a,c-diamide: 4, 3
- pyrimidine deoxyribonucleotide phosphorylation: 4, 4
- coenzyme A biosynthesis I (prokaryotic): 4, 3
- guanosine deoxyribonucleotides de novo biosynthesis II: 4, 4
- cob(II)yrinate a,c-diamide biosynthesis I (early cobalt insertion): 4, 4
- folate polyglutamylation: 4, 3
- formaldehyde oxidation VII (THF pathway): 4, 3
- reductive TCA cycle I: 4, 8
- guanosine ribonucleotides de novo biosynthesis: 4, 4
- glycolate and glyoxylate degradation I: 4, 7
- NAD/NADP-NADH/NADPH cytosolic interconversion (yeast): 4, 8
- UDP-N-acetyl-D-glucosamine biosynthesis II: 4, 4
- L-proline biosynthesis I: 4, 3
- glycine betaine degradation III: 4, 4
- glycine betaine degradation I: 4, 3
- preQ0 biosynthesis: 4, 7
- guanosine nucleotides degradation III: 4, 7
- L-histidine degradation III: 4, 5
- L-methionine biosynthesis II (plants): 4, 3
- inosine 5'-phosphate degradation: 4, 7
- adenosine nucleotides degradation I: 4, 6
- NAD salvage pathway II (PNC IV cycle): 4, 3
- 4-amino-2-methyl-5-diphosphomethylpyrimidine biosynthesis II: 4, 4
- heme b biosynthesis I (aerobic): 4, 5
- CMP-pseudaminate biosynthesis: 4, 4
- peptidoglycan biosynthesis II (staphylococci): 4, 4
- peptidoglycan biosynthesis V (beta-lactam resistance): 4, 4
- peptidoglycan biosynthesis IV (Enterococcus faecium): 4, 4
- 8-oxo-(d)GTP detoxification II: 4, 1
- queuosine biosynthesis: 4, 4
- poly-hydroxy fatty acids biosynthesis: 4, 1
- ethylene biosynthesis III (microbes): 4, 2
- NADH repair (prokaryotes): 4, 1
- lipoate biosynthesis and incorporation (yeast): 4, 2
- NADPH repair (prokaryotes): 4, 1
- stearate biosynthesis IV: 4, 18
- stearate biosynthesis II (bacteria and plants): 4, 18
- gondoate biosynthesis (anaerobic): 4, 12
- peptidoglycan recycling II: 4, 6
- ADP-L-glycero-beta-D-manno-heptose biosynthesis: 4, 3
- L-ascorbate biosynthesis VI (engineered pathway): 3, 1
- chitin degradation to ethanol: 3, 6
- L-carnitine degradation III: 3, 5
- CDP-4-dehydro-3,6-dideoxy-D-glucose biosynthesis: 3, 3
- pentose phosphate pathway (partial): 3, 2
- L-leucine biosynthesis: 3, 2
- fatty acid biosynthesis initiation I: 3, 4
- peptidoglycan biosynthesis III (mycobacteria): 3, 4
- GDP-mannose biosynthesis: 3, 3
- CDP-6-deoxy-D-gulose biosynthesis: 3, 3
- L-selenocysteine biosynthesis I (bacteria): 3, 3
- 2-oxoglutarate decarboxylation to succinyl-CoA: 3, 5
- photosynthetic 3-hydroxybutanoate biosynthesis (engineered): 3, 4
- ketogenesis: 3, 9
- PWY66-429: 3, 15
- catechol degradation to beta-ketoadipate: 3, 3
- chitin degradation II (Vibrio): 3, 2
- trehalose biosynthesis V: 3, 3
- sucrose degradation III (sucrose invertase): 3, 3
- sucrose degradation V (sucrose alpha-glucosidase): 3, 5
- gamma-glutamyl cycle: 3, 6
- S-methyl-5-thio-alpha-D-ribose 1-phosphate degradation I: 3, 3
- formaldehyde oxidation I: 3, 4
- pentose phosphate pathway (oxidative branch) I: 3, 4
- ethanolamine utilization: 3, 5
- superpathway of fermentation (Chlamydomonas reinhardtii): 3, 4
- 2-deoxy-D-ribose degradation II: 3, 9
- pyruvate fermentation to isobutanol (engineered): 3, 5
- L-isoleucine biosynthesis IV: 3, 5
- L-isoleucine biosynthesis II: 3, 5
- ethylmalonyl-CoA pathway: 3, 8
- (R)- and (S)-3-hydroxybutanoate biosynthesis (engineered): 3, 8
- polyhydroxybutanoate biosynthesis: 3, 8
- purine deoxyribonucleosides degradation II: 3, 2
- adenine salvage: 3, 4
- S-adenosyl-L-methionine cycle II: 3, 4
- adenosine ribonucleotides de novo biosynthesis: 3, 4
- putrescine biosynthesis II: 3, 5
- L-arginine degradation IV (arginine decarboxylase/agmatine deiminase pathway): 3, 5
- L-alanine degradation II (to D-lactate): 3, 3
- mitochondrial NADPH production (yeast): 3, 16
- D-galactose degradation I (Leloir pathway): 3, 4
- alginate biosynthesis II (bacterial): 3, 6
- L-threonine degradation III (to methylglyoxal): 3, 2
- spermidine biosynthesis III: 3, 3
- L-arginine degradation VI (arginase 2 pathway): 3, 2
- L-homoserine biosynthesis: 3, 4
- dipicolinate biosynthesis: 3, 5
- glyoxylate assimilation: 3, 8
- cardiolipin biosynthesis I: 3, 5
- tetrahydromethanopterin biosynthesis: 3, 5
- L-glutamine biosynthesis III: 3, 5
- glyoxylate cycle: 3, 4
- adenosylcobalamin biosynthesis from adenosylcobinamide-GDP I: 3, 3
- adenosylcobinamide-GDP salvage from cobinamide I: 3, 1
- adenosylcobinamideGDP salvage from cobinamide II: 3, 2
- CMP-3-deoxy-D-manno-octulosonate biosynthesis: 3, 2
- UTP and CTP de novo biosynthesis: 3, 5
- UTP and CTP dephosphorylation I: 3, 4
- Fe(II) oxidation: 3, 35
- D-galactonate degradation: 3, 3
- coenzyme A biosynthesis II (eukaryotic): 3, 3
- tetrahydrofolate biosynthesis: 3, 3
- dTMP de novo biosynthesis (mitochondrial): 3, 4
- dTDP-L-daunosamine biosynthesis: 3, 4
- dTDP-4-O-demethyl-beta-L-noviose biosynthesis: 3, 4
- dTDP-N-acetylthomosamine biosynthesis: 3, 3
- thiazole component of thiamine diphosphate biosynthesis I: 3, 4
- 1,3-propanediol biosynthesis (engineered): 3, 5
- 5,6-dimethylbenzimidazole biosynthesis I (aerobic): 3, 3
- incomplete reductive TCA cycle: 3, 6
- superpathway of glyoxylate cycle and fatty acid degradation: 3, 5
- pyruvate fermentation to propanoate I: 3, 5
- reductive TCA cycle II: 3, 6
- D-galactarate degradation I: 3, 4
- glycine cleavage: 3, 9
- glycine biosynthesis II: 3, 9
- D-glucarate degradation I: 3, 4
- sucrose degradation II (sucrose synthase): 3, 4
- UDP-N-acetyl-D-galactosamine biosynthesis II: 3, 3
- glucose and glucose-1-phosphate degradation: 3, 2
- glycogen biosynthesis I (from ADP-D-Glucose): 3, 3
- 6-hydroxymethyl-dihydropterin diphosphate biosynthesis I: 3, 8
- tetrahydromonapterin biosynthesis: 3, 6
- toxoflavin biosynthesis: 3, 3
- 6-hydroxymethyl-dihydropterin diphosphate biosynthesis III (Chlamydia): 3, 6
- guanosine nucleotides degradation II: 3, 6
- heme b biosynthesis II (oxygen-independent): 3, 6
- L-histidine degradation I: 3, 4
- superpathway of nicotine biosynthesis: 3, 3
- nicotine biosynthesis: 3, 3
- C4 photosynthetic carbon assimilation cycle, NADP-ME type: 3, 5
- peptidoglycan biosynthesis I (meso-diaminopimelate containing): 3, 3
- NAD(P)/NADPH interconversion: 3, 19
- NAD biosynthesis from 2-amino-3-carboxymuconate semialdehyde: 3, 3
- aerobic respiration III (alternative oxidase pathway): 3, 19
- tetrapyrrole biosynthesis II (from glycine): 3, 4
- thiamine salvage IV (yeast): 3, 3
- thiamine formation from pyrithiamine and oxythiamine (yeast): 3, 3
- coenzyme A biosynthesis III (archaea): 3, 2
- L-serine biosynthesis I: 3, 4
- cardiolipin biosynthesis II: 3, 5
- cardiolipin biosynthesis III: 3, 5
- L-threonine degradation I: 3, 1
- heme b biosynthesis V (aerobic): 3, 4
- 3,8-divinyl-chlorophyllide a biosynthesis III (aerobic, light independent): 3, 3
- 3,8-divinyl-chlorophyllide a biosynthesis I (aerobic, light-dependent): 3, 3
- 4-methylcatechol degradation (ortho cleavage): 3, 3
- pyrroloquinoline quinone biosynthesis: 3, 2
- queuosine biosynthesis III (queuosine salvage): 3, 3
- xyloglucan degradation II (exoglucanase): 3, 1
- fatty acid salvage: 3, 4
- seleno-amino acid biosynthesis (plants): 3, 5
- NADH repair: 3, 1
- NADPH repair (eukaryotes): 3, 1
- L-proline degradation I: 3, 1
- hypoglycin biosynthesis: 3, 2
- peptidoglycan maturation (meso-diaminopimelate containing): 3, 7
- protein S-nitrosylation and denitrosylation: 3, 1
- adeninyl adenosylcobamide biosynthesis from adenosylcobinamide-GDP: 3, 3
- benzimidazolyl adenosylcobamide biosynthesis from adenosylcobinamide-GDP: 3, 3
- 5-hydroxybenzimidazolyl adenosylcobamide biosynthesis from adenosylcobinamide-GDP: 3, 3
- 5-methoxybenzimidazolyl adenosylcobamide biosynthesis from adenosylcobinamide-GDP: 3, 3
- 5-methoxy-6-methylbenzimidazolyl adenosylcobamide biosynthesis from adenosylcobinamide-GDP: 3, 3
- 5-methylbenzimidazolyl adenosylcobamide biosynthesis from adenosylcobinamide-GDP: 3, 3
- 2-methyladeninyl adenosylcobamide biosynthesis from adenosylcobinamide-GDP: 3, 3
- arsenic detoxification (yeast): 3, 3
- arsenate detoxification I: 3, 5
- benzoyl-CoA degradation I (aerobic): 3, 3
- phenylacetate degradation I (aerobic): 3, 3
- formaldehyde oxidation II (glutathione-dependent): 3, 2
- pyruvate decarboxylation to acetyl CoA: 3, 6
- ketogluconate metabolism: 2, 1
- quinate degradation I: 2, 3
- photosynthesis light reactions: 2, 3
- NADPH to cytochrome c oxidase via plastocyanin: 2, 14
- 2-oxoisovalerate decarboxylation to isobutanoyl-CoA: 2, 6
- uracil degradation I (reductive): 2, 2
- benzoate degradation I (aerobic): 2, 4
- butanol and isobutanol biosynthesis (engineered): 2, 2
- phosphopantothenate biosynthesis III (archaebacteria): 2, 3
- 3-methylbutanol biosynthesis (engineered): 2, 1
- alkylnitronates degradation: 2, 3
- ubiquinol-9 biosynthesis (prokaryotic): 2, 2
- plastoquinol-9 biosynthesis II: 2, 2
- 2-aminoethylphosphonate degradation I: 2, 4
- streptomycin biosynthesis: 2, 2
- L-selenocysteine biosynthesis II (archaea and eukaryotes): 2, 2
- quinate degradation II: 2, 6
- 3-dehydroquinate biosynthesis I: 2, 4
- ketolysis: 2, 7
- L-valine degradation I: 2, 2
- acyl carrier protein metabolism: 2, 2
- chitin degradation III (Serratia): 2, 2
- plasmalogen degradation: 2, 1
- urate conversion to allantoin II: 2, 4
- urate conversion to allantoin I: 2, 4
- urate conversion to allantoin III: 2, 4
- spongiadioxin C biosynthesis: 2, 2
- polybrominated dihydroxylated diphenyl ethers biosynthesis: 2, 2
- D-glucarate degradation II: 2, 3
- D-galactarate degradation II: 2, 3
- alginate degradation: 2, 1
- 4-hydroxyphenylacetate degradation: 2, 2
- CMP-legionaminate biosynthesis I: 2, 2
- superpathway of glycolysis and the Entner-Doudoroff pathway: 2, 3
- molybdenum cofactor biosynthesis: 2, 5
- cis-genanyl-CoA degradation: 2, 5
- ethanol degradation IV: 2, 8
- acetylene degradation: 2, 3
- pyruvate fermentation to acetate II: 2, 3
- gallate degradation III (anaerobic): 2, 3
- pyruvate fermentation to acetate IV: 2, 3
- methanogenesis from acetate: 2, 3
- acetate and ATP formation from acetyl-CoA I: 2, 3
- pyruvate fermentation to (R)-acetoin I: 2, 2
- pyruvate fermentation to (S)-acetoin: 2, 2
- pyruvate fermentation to butanoate: 2, 7
- pyruvate fermentation to butanol I: 2, 7
- acetyl-CoA fermentation to butanoate: 2, 7
- pyruvate fermentation to butanol II (engineered): 2, 7
- 2-methylpropene degradation: 2, 7
- crotonate fermentation (to acetate and cyclohexane carboxylate): 2, 7
- methyl tert-butyl ether degradation: 2, 7
- glutaryl-CoA degradation: 2, 7
- L-cysteine biosynthesis I: 2, 4
- fatty acid beta-oxidation (peroxisome, yeast): 2, 9
- 4-aminobenzoate biosynthesis: 2, 3
- adenine and adenosine salvage V: 2, 2
- L-methionine degradation I (to L-homocysteine): 2, 2
- adenine and adenosine salvage I: 2, 2
- nucleoside and nucleotide degradation (archaea): 2, 1
- glyphosate degradation III: 2, 3
- (aminomethyl)phosphonate degradation: 2, 3
- sulfate activation for sulfonation: 2, 4
- adenosine deoxyribonucleotides de novo biosynthesis: 2, 3
- L-arginine degradation III (arginine decarboxylase/agmatinase pathway): 2, 3
- putrescine biosynthesis I: 2, 3
- PWY-8188: 2, 2
- 1,2-dichloroethane degradation: 2, 4
- alginate biosynthesis I (algal): 2, 2
- allantoin degradation to ureidoglycolate I (urea producing): 2, 2
- putrescine degradation IV: 2, 2
- L-arginine degradation I (arginase pathway): 2, 2
- L-ornithine degradation II (Stickland reaction): 2, 3
- nitric oxide biosynthesis II (mammals): 2, 3
- superpathway of L-aspartate and L-asparagine biosynthesis: 2, 3
- L-aspartate degradation III (anaerobic): 2, 12
- L-aspartate degradation II (aerobic): 2, 12
- norspermidine biosynthesis: 2, 3
- L-methionine biosynthesis IV: 2, 3
- cremeomycin biosynthesis: 2, 3
- platensimycin biosynthesis: 2, 3
- ectoine biosynthesis: 2, 3
- 3-dehydroquinate biosynthesis II (archaea): 2, 3
- spermidine biosynthesis II: 2, 3
- grixazone biosynthesis: 2, 3
- choline degradation I: 2, 2
- glycine betaine biosynthesis I (Gram-negative bacteria): 2, 2
- glycine betaine biosynthesis III (plants): 2, 1
- choline degradation IV: 2, 1
- L-isoleucine biosynthesis V: 2, 5
- L-isoleucine degradation I: 2, 3
- superoxide radicals degradation: 2, 6
- CMP phosphorylation: 2, 2
- L-phenylalanine biosynthesis I: 2, 2
- L-tyrosine biosynthesis I: 2, 2
- adenosylcobalamin biosynthesis from adenosylcobinamide-GDP II: 2, 2
- purine deoxyribonucleosides salvage: 2, 1
- biotin biosynthesis from 8-amino-7-oxononanoate I: 2, 2
- pyrimidine deoxyribonucleotides dephosphorylation: 2, 4
- L-glucose degradation: 2, 2
- guanosine deoxyribonucleotides de novo biosynthesis I: 2, 3
- siroheme biosynthesis: 2, 1
- dTDP-L-mycarose biosynthesis: 2, 2
- dTDP-3-acetamido-3,6-dideoxy-alpha-D-glucose biosynthesis: 2, 2
- dTDP-N-acetylviosamine biosynthesis: 2, 2
- dTDP-D-beta-fucofuranose biosynthesis: 2, 2
- dTDP-L-olivose biosynthesis: 2, 2
- dTDP-alpha-D-mycaminose biosynthesis: 2, 2
- dTDP-D-forosamine biosynthesis: 2, 2
- dTDP-D-desosamine biosynthesis: 2, 2
- dTDP-D-ravidosamine and dTDP-4-acetyl-D-ravidosamine biosynthesis: 2, 2
- dTDP-D-olivose, dTDP-D-oliose and dTDP-D-mycarose biosynthesis: 2, 2
- dTDP-beta-L-4-epi-vancosamine biosynthesis: 2, 2
- dTDP-L-megosamine biosynthesis: 2, 2
- dTDP-6-deoxy-alpha-D-allose biosynthesis: 2, 2
- dTDP-3-acetamido-alpha-D-fucose biosynthesis: 2, 2
- dTDP-beta-L-digitoxose biosynthesis: 2, 2
- thiazole component of thiamine diphosphate biosynthesis II: 2, 2
- methyl ketone biosynthesis (engineered): 2, 2
- unsaturated, even numbered fatty acid beta-oxidation: 2, 2
- enterobactin biosynthesis: 2, 1
- polyphosphate metabolism: 2, 3
- flavin biosynthesis IV (mammalian): 2, 1
- bacterial bioluminescence: 2, 1
- formate to nitrite electron transfer: 2, 6
- 4-aminobutanoate degradation II: 2, 2
- 4-aminobutanoate degradation V: 2, 2
- nicotine degradation I (pyridine pathway): 2, 2
- 4-aminobutanoate degradation III: 2, 2
- tetrahydrofolate salvage from 5,10-methenyltetrahydrofolate: 2, 3
- UDP-alpha-D-glucose biosynthesis I: 2, 3
- stachyose degradation: 2, 4
- GDP-glucose biosynthesis: 2, 2
- trehalose degradation V: 2, 2
- trehalose degradation I (low osmolarity): 2, 2
- sorbitol biosynthesis II: 2, 1
- L-glutamate degradation XI (reductive Stickland reaction): 2, 2
- ammonia assimilation cycle III: 2, 13
- glutathione-peroxide redox reactions: 2, 3
- glutathione biosynthesis: 2, 3
- L-ornithine biosynthesis II: 2, 2
- glucosylglycerol biosynthesis: 2, 2
- glycerol degradation I: 2, 2
- glycolate and glyoxylate degradation II: 2, 4
- glycerophosphodiester degradation: 2, 2
- PWY-5386-1: 2, 2
- methylglyoxal degradation I: 2, 2
- drosopterin and aurodrosopterin biosynthesis: 2, 5
- 6-hydroxymethyl-dihydropterin diphosphate biosynthesis IV (Plasmodium): 2, 6
- guanine and guanosine salvage: 2, 3
- 6-hydroxymethyl-dihydropterin diphosphate biosynthesis II (Methanocaldococcus): 2, 4
- tetrahydrofolate biosynthesis II: 2, 2
- 3,8-divinyl-chlorophyllide a biosynthesis II (anaerobic): 2, 4
- L-methionine biosynthesis III: 2, 2
- L-methionine biosynthesis I: 2, 2
- S-adenosyl-L-methionine salvage I: 2, 3
- L-threonine biosynthesis: 2, 2
- CMP-8-amino-3,8-dideoxy-D-manno-octulosonate biosynthesis: 2, 1
- Entner-Doudoroff shunt: 2, 2
- UDP-N-acetyl-D-galactosamine biosynthesis III: 2, 2
- N-end rule pathway I (prokaryotic): 2, 2